alpha-Linolenic acid metabolism - Bacillus anthracis CDC 684
KEGG pathway bah00592
Organism: Bacillus anthracis CDC 684 (Prokaryotes > Bacteria > Bacilli > Bacillus)
Projected from a reference pathway through KEGG orthologs, so not all of it need apply to this organism.
Class: Metabolism > Lipid metabolism

## Reactions
* 3-Oxo-OPC8-CoA => OPC6-CoA. OPC6-CoA + Acetyl-CoA <=> CoA + 3-Oxo-OPC8-CoA (R07891, EC 2.3.1.16). Catalysed by acetyl-CoA acyltransferase: BAMEG_5302.
* 3-Oxo-OPC6-CoA => OPC4-CoA. OPC4-CoA + Acetyl-CoA <=> CoA + 3-Oxo-OPC6-CoA (R07895, EC 2.3.1.16). Catalysed by acetyl-CoA acyltransferase: BAMEG_5302.
* 3-Oxo-OPC4-CoA => (+)-7-Isojasmonic acid CoA. (+)-7-Isojasmonic acid CoA + Acetyl-CoA <=> CoA + 3-Oxo-OPC4-CoA (R07899, EC 2.3.1.16). Catalysed by acetyl-CoA acyltransferase: BAMEG_5302.
